MAG9 (Sahak212/metabolic_models): cyanide degradation
Organism: an organism or community that the file does not name
3 reactions and 2 genes.

1. Cysteine hydrogen-sulfide-lyase (adding HCN) (rxn02041_c0), EC 4.4.1.9
   HCN + Cysteine <-> H+ + H2S + L-3-Cyanoalanine  (cytosol)
   Genes: contig_147_pilon_pilon_32486_31596 or contig_201_pilon_pilon_757763_756837
   KEGG R02846, R03524; MetaNetX MNXR107771

2. L-cysteine hydrogen-sulfide-lyase (adding HCN) (rxn02516_c0), EC 4.4.1.9
   L-Cysteine + HCN -> H+ + H2S + L-3-Cyanoalanine  (cytosol)
   Genes: contig_147_pilon_pilon_32486_31596 or contig_201_pilon_pilon_757763_756837
   KEGG R02846, R03524; MetaNetX MNXR107771

3. Cysteine hydrogen-sulfide-lyase (adding HCN) (rxn15370_c0), EC 4.4.1.9
   HCN + D-Cysteine -> H+ + H2S + L-3-Cyanoalanine  (cytosol)
   Genes: contig_147_pilon_pilon_32486_31596 or contig_201_pilon_pilon_757763_756837